Path2Models BMID000000140738: Cyanoamino acid metabolism
Organism: Yersinia pestis A1122
10 reactions and 9 genes.
The model assigns no subsystems; reactions are grouped by the KEGG pathway of their KEGG reaction, so a group may be only a fragment of its pathway. Arrows are two-way because the pipeline did not curate directions.

- (6R)-5,10-methylenetetrahydrofolate + H2O + glycine <=> L-serine + (6S)-5,6,7,8-tetrahydrofolate in the intracellular. 5,10-Methylenetetrahydrofolate:glycine hydroxymethyltransferase (EC 2.1.2.1), encoded by A1122_11855 or A1122_00480. KEGG R00945.
- H2O + gamma-Glutamyl-beta-cyanoalanine <=> H(+) + 3-cyano-L-alaninate + L-glutamate in the intracellular. (5-Glutamyl)-peptide:amino-acid 5-glutamyltransferase (EC 2.3.2.2), encoded by A1122_09975. KEGG R03970.
- H2O + gamma-glutamyl-beta-aminopropiononitrile <=> β-aminopropionitrile + L-glutamate in the intracellular. gamma-Glutamyl-beta-aminopropiononitrile amidohydrolase (EC 2.3.2.2), encoded by A1122_09975. KEGG R03971.
- H2O + linamarin <=> beta-D-glucose + 2-hydroxy-2-methylpropanenitrile in the intracellular. RXN-5341.c (EC 3.2.1.21), encoded by A1122_01995 or A1122_12025. KEGG R10040.
- beta-D-glucose + (2R)-2-hydroxy-2-methylbutanenitrile <=> lotaustralin + H2O in the intracellular. RXN-9674.c (EC 3.2.1.21), encoded by A1122_01995 or A1122_12025. KEGG R10039.
- H2O + dhurrin <=> beta-D-glucose + (S)-4-hydroxymandelonitrile in the intracellular. RXN-9588.c (EC 3.2.1.-, 3.2.1.21), encoded by A1122_01995 or A1122_12025. KEGG R10035.
- H2O + (R)-amygdalin <=> (R)-prunasin + D-glucopyranose in the intracellular. amygdalin beta-glucosidase (EC 3.2.1.117, 3.2.1.21), encoded by A1122_01995 or A1122_12025. KEGG R02985.
- H2O + (R)-prunasin <=> mandelonitrile + D-glucopyranose in the intracellular. (R)-Prunasin beta-D-glucohydrolase (EC 3.2.1.118, 3.2.1.21), encoded by A1122_01995 or A1122_12025. KEGG R02558.
- H(+) + diphosphate(3-) + AMP + L-asparagine zwitterion <=> NH4(+) + ATP + L-aspartate(1-) in the intracellular. L-aspartate:ammonia ligase (AMP-forming) (EC 6.3.1.1, 6.3.5.4), encoded by A1122_05145 or A1122_12980 or A1122_15350 or A1122_19055. KEGG R00483.
- NH4(+) + L-aspartate(1-) <=> L-asparagine zwitterion + H2O in the intracellular. L-Asparagine amidohydrolase (EC 3.5.1.1, 3.5.1.38, 3.5.5.4), encoded by A1122_15350 or A1122_19055 or A1122_05145 or A1122_12980. KEGG R00485.